Halomonas_RAST (EnuhBlaise/Halomonas-elongata-Genome-Scale-Model): Valine, leucine, and isoleucine metabolism
Organism: an organism or community that the file does not name
21 reactions and 23 genes.
The model file names no subsystems; reactions are grouped by the subsystem or pathway that their identifiers have in BiGG, VMH, KEGG or MetaCyc, so a group may be only a fragment of its pathway.

1. 3-hydroxyisobutyryl-CoA hydrolase (3HBCOAHL), EC 3.1.2.4
   H2O + (S)-3-Hydroxyisobutyryl-CoA -> CoA + H+ + 3-Hydroxy-2-methylpropanoate  (cytosol)

2. 3-hydroxyisobutyrate dehydrogenase (HIBDkt), EC 1.1.1.35
   NAD+ + 3-Hydroxy-2-methylpropanoate -> H+ + NADH + (S)-Methylmalonate semialdehyde  (cytosol)
   Genes: fig_6666666_879901_peg_1640 or fig_6666666_879901_peg_401

3. Acetolactate synthase (ACLS), EC 2.2.1.6
   H+ + 2 Pyruvate -> (S)-2-Acetolactate + CO2  (cytosol)
   Genes: fig_6666666_879901_peg_2225 or fig_6666666_879901_peg_3014 or (fig_6666666_879901_peg_2939 and fig_6666666_879901_peg_2940)

4. Ketol-acid reductoisomerase (2,3-dihydroxy-3-methylbutanoate) (KARA1), EC 1.1.1.86
   (R)-2,3-Dihydroxy-3-methylbutanoate + NADP+ <-> (S)-2-Acetolactate + H+ + NADPH  (cytosol)
   Genes: fig_6666666_879901_peg_2943

5. Acyl CoA dehydrogenase  isobutyryl CoA (ACOADH2), EC 1.3.99.2
   O2 + 2 Isobutyryl-CoA -> 2 H2O + 2 2-Methylprop-2-enoyl-CoA  (cytosol)
   Genes: fig_6666666_879901_peg_403

6. Dihydroxy-acid dehydratase (2,3-dihydroxy-3-methylbutanoate) (DHAD1), EC 4.2.1.9
   (R)-2,3-Dihydroxy-3-methylbutanoate -> 3-Methyl-2-oxobutanoate + H2O  (cytosol)
   Genes: fig_6666666_879901_peg_1065 or fig_6666666_879901_peg_1066 or fig_6666666_879901_peg_1243 or fig_6666666_879901_peg_2961 or fig_6666666_879901_peg_68

7. 2-isopropylmalate synthase (IPPS), EC 2.3.3.13
   3-Methyl-2-oxobutanoate + Acetyl-CoA + H2O -> 3-Carboxy-3-hydroxy-4-methylpentanoate + CoA + H+  (cytosol)
   Genes: fig_6666666_879901_peg_1578

8. 2-isopropylmalate hydratase (IPPMIb), EC 4.2.1.33
   2-Isopropylmaleate + H2O <-> 3-Carboxy-3-hydroxy-4-methylpentanoate  (cytosol)
   Genes: fig_6666666_879901_peg_90 and fig_6666666_879901_peg_91

9. Valine dehydrogenase (VALDHr), EC 1.4.1.23, 1.4.1.9
   H2O + NAD+ + L-Valine <-> 3-Methyl-2-oxobutanoate + H+ + NADH + Ammonium  (cytosol)
   Genes: fig_6666666_879901_peg_162

10. Valine transaminase (VALTA), EC 2.6.1.6
   2-Oxoglutarate + L-Valine <-> 3-Methyl-2-oxobutanoate + L-Glutamate  (cytosol)
   Genes: fig_6666666_879901_peg_2829 or fig_6666666_879901_peg_935

11. Isoleucine transaminase (ILETA), EC 2.6.1.42
   2-Oxoglutarate + L-Isoleucine <-> (S)-3-Methyl-2-oxopentanoate + L-Glutamate  (cytosol)
   Genes: fig_6666666_879901_peg_2829 or fig_6666666_879901_peg_935

12. Leucine transaminase (LEUTA), EC 2.6.1.67
   2-Oxoglutarate + L-Leucine <-> 4-Methyl-2-oxopentanoate + L-Glutamate  (cytosol)
   Genes: fig_6666666_879901_peg_2829

13. Leucine transaminase (irreversible) (LEUTAi), EC 2.6.1.67
   4-Methyl-2-oxopentanoate + L-Glutamate -> 2-Oxoglutarate + L-Leucine  (cytosol)
   Genes: fig_6666666_879901_peg_935

14. L leucine dehydrogenase (LLEUDr), EC 1.4.1.9
   H2O + L-Leucine + NAD+ <-> 4-Methyl-2-oxopentanoate + H+ + NADH + Ammonium  (cytosol)
   Genes: fig_6666666_879901_peg_162

15. 3-isopropylmalate dehydrogenase (IPMD), EC 1.1.1.85
   3-Carboxy-2-hydroxy-4-methylpentanoate + NAD+ -> 3-Carboxy-4-methyl-2-oxopentanoate + H+ + NADH  (cytosol)
   Genes: fig_6666666_879901_peg_89

16. 2-Oxo-4-methyl-3-carboxypentanoate decarboxylation (OMCDC), EC 1.1.1.85
   3-Carboxy-4-methyl-2-oxopentanoate + H+ -> 4-Methyl-2-oxopentanoate + CO2  (cytosol)
   Genes: none (spontaneous)

17. 3-isopropylmalate dehydratase (IPPMIa), EC 4.2.1.33
   3-Carboxy-2-hydroxy-4-methylpentanoate <-> 2-Isopropylmaleate + H2O  (cytosol)
   Genes: fig_6666666_879901_peg_90 and fig_6666666_879901_peg_91

18. L-threonine deaminase (THRD_L), EC 4.3.1.19
   L-Threonine -> 2-Oxobutanoate + Ammonium  (cytosol)
   Genes: fig_6666666_879901_peg_2098 or fig_6666666_879901_peg_2667 or fig_6666666_879901_peg_732

19. 2-aceto-2-hydroxybutanoate synthase (ACHBS), EC 2.2.1.6
   2-Oxobutanoate + H+ + Pyruvate -> (S)-2-Aceto-2-hydroxybutanoate + CO2  (cytosol)
   Genes: fig_6666666_879901_peg_2225 or fig_6666666_879901_peg_3014 or (fig_6666666_879901_peg_2939 and fig_6666666_879901_peg_2940)

20. Ketol-acid reductoisomerase (2-Acetolactate) (KARA2), EC 1.1.1.86
   (S)-2-Aceto-2-hydroxybutanoate + H+ + NADPH <-> (R)-2,3-Dihydroxy-3-methylpentanoate + NADP+  (cytosol)
   Genes: fig_6666666_879901_peg_2943

21. Dihydroxy-acid dehydratase (2,3-dihydroxy-3-methylpentanoate) (DHAD2), EC 4.2.1.9
   (R)-2,3-Dihydroxy-3-methylpentanoate -> (S)-3-Methyl-2-oxopentanoate + H2O  (cytosol)
   Genes: fig_6666666_879901_peg_1065 or fig_6666666_879901_peg_1066 or fig_6666666_879901_peg_1243 or fig_6666666_879901_peg_2961 or fig_6666666_879901_peg_68

Genes: fig_6666666_879901_peg_2225, fig_6666666_879901_peg_3014, fig_6666666_879901_peg_2939, fig_6666666_879901_peg_2940, fig_6666666_879901_peg_403, fig_6666666_879901_peg_1065, fig_6666666_879901_peg_1066, fig_6666666_879901_peg_1243, fig_6666666_879901_peg_2961, fig_6666666_879901_peg_68, fig_6666666_879901_peg_1640, fig_6666666_879901_peg_401, fig_6666666_879901_peg_2829, fig_6666666_879901_peg_935, fig_6666666_879901_peg_89, fig_6666666_879901_peg_90, fig_6666666_879901_peg_91, fig_6666666_879901_peg_1578, fig_6666666_879901_peg_2943, fig_6666666_879901_peg_162, fig_6666666_879901_peg_2098, fig_6666666_879901_peg_2667, fig_6666666_879901_peg_732